A KEGG organism pathway
Organism: Acidovorax carolinensis NA2 (Prokaryotes > Bacteria > Betaproteobacteria > Acidovorax) (part 3 of 9)
Derived from the reference map by orthology, which does not show that the pathway is active here.

Reaction sequence 17:
4. 3-Dehydroshikimate <=> Shikimate. Shikimate + NADP+ <=> 3-Dehydroshikimate + NADPH + H+ (R02413, EC 1.1.1.25). Catalysed by shikimate dehydrogenase: CBP33_03450.
5. Shikimate <=> Shikimate 3-phosphate. ATP + Shikimate <=> ADP + Shikimate 3-phosphate (R02412, EC 2.7.1.71). Catalysed by shikimate kinase: CBP33_00755.
6. Shikimate 3-phosphate <=> 5-O-(1-Carboxyvinyl)-3-phosphoshikimate. Phosphoenolpyruvate + Shikimate 3-phosphate <=> Orthophosphate + 5-O-(1-Carboxyvinyl)-3-phosphoshikimate (R03460, EC 2.5.1.19). Catalysed by 3-phosphoshikimate 1-carboxyvinyltransferase: CBP33_08300.
7. 5-O-(1-Carboxyvinyl)-3-phosphoshikimate <=> Chorismate. 5-O-(1-Carboxyvinyl)-3-phosphoshikimate <=> Chorismate + Orthophosphate (R01714, EC 4.2.3.5). Catalysed by chorismate synthase: CBP33_12615.

Reaction sequence 18:
1. D-Fructose 6-phosphate <=> D-Glucosamine 6-phosphate. L-Glutamine + D-Fructose 6-phosphate <=> L-Glutamate + D-Glucosamine 6-phosphate (R00768, EC 2.6.1.16). Catalysed by glutamine---fructose-6-phosphate transaminase (isomerizing): CBP33_15480.
2. D-Glucosamine 6-phosphate <=> alpha-D-Glucosamine 1-phosphate. alpha-D-Glucosamine 1-phosphate <=> D-Glucosamine 6-phosphate (R02060, EC 5.4.2.10). Catalysed by phosphoglucosamine mutase: CBP33_12410.
3. alpha-D-Glucosamine 1-phosphate <=> N-Acetyl-alpha-D-glucosamine 1-phosphate. Acetyl-CoA + alpha-D-Glucosamine 1-phosphate <=> CoA + N-Acetyl-alpha-D-glucosamine 1-phosphate (R05332, EC 2.3.1.157). Catalysed by bifunctional UDP-N-acetylglucosamine pyrophosphorylase / glucosamine-1-phosphate N-acetyltransferase: CBP33_15510.
4. N-Acetyl-alpha-D-glucosamine 1-phosphate <=> UDP-N-acetyl-alpha-D-glucosamine. UTP + N-Acetyl-alpha-D-glucosamine 1-phosphate <=> Diphosphate + UDP-N-acetyl-alpha-D-glucosamine (R00416, EC 2.7.7.23). Catalysed by bifunctional UDP-N-acetylglucosamine pyrophosphorylase / glucosamine-1-phosphate N-acetyltransferase: CBP33_15510.
5. UDP-N-acetyl-alpha-D-glucosamine <=> UDP-N-acetyl-3-(1-carboxyvinyl)-D-glucosamine. Phosphoenolpyruvate + UDP-N-acetyl-alpha-D-glucosamine <=> UDP-N-acetyl-3-(1-carboxyvinyl)-D-glucosamine + Orthophosphate (R00660, EC 2.5.1.7). Catalysed by UDP-N-acetylglucosamine 1-carboxyvinyltransferase: CBP33_15255.
6. UDP-N-acetyl-3-(1-carboxyvinyl)-D-glucosamine <=> UDP-N-acetylmuramate. UDP-N-acetylmuramate + NAD+ <=> UDP-N-acetyl-3-(1-carboxyvinyl)-D-glucosamine + NADH + H+ (R03191, EC 1.3.1.98). Catalysed by UDP-N-acetylmuramate dehydrogenase: CBP33_11855. Alternatively: UDP-N-acetylmuramate + NADP+ <=> UDP-N-acetyl-3-(1-carboxyvinyl)-D-glucosamine + NADPH + H+ (R03192, EC 1.3.1.98). Catalysed by UDP-N-acetylmuramate dehydrogenase: CBP33_11855.

Reaction sequence 19:
1. Chorismate <=> Anthranilate. Chorismate + Ammonia <=> Anthranilate + Pyruvate + H2O (R00985, EC 4.1.3.27). Catalysed by anthranilate synthase component I: CBP33_17060; anthranilate synthase component II: CBP33_17050. Alternatively: Chorismate + L-Glutamine <=> Anthranilate + Pyruvate + L-Glutamate (R00986, EC 4.1.3.27). Catalysed by anthranilate synthase component I: CBP33_17060; anthranilate synthase component II: CBP33_17050.
2. Anthranilate <=> N-(5-Phospho-D-ribosyl)anthranilate. N-(5-Phospho-D-ribosyl)anthranilate + Diphosphate <=> Anthranilate + 5-Phospho-alpha-D-ribose 1-diphosphate (R01073, EC 2.4.2.18). Catalysed by anthranilate phosphoribosyltransferase: CBP33_17040.
3. N-(5-Phospho-D-ribosyl)anthranilate <=> 1-(2-Carboxyphenylamino)-1-deoxy-D-ribulose 5-phosphate (R03509, EC 5.3.1.24). Catalysed by phosphoribosylanthranilate isomerase: CBP33_13710.
4. 1-(2-Carboxyphenylamino)-1-deoxy-D-ribulose 5-phosphate <=> Indoleglycerol phosphate. 1-(2-Carboxyphenylamino)-1-deoxy-D-ribulose 5-phosphate <=> Indoleglycerol phosphate + CO2 + H2O (R03508, EC 4.1.1.48). Catalysed by indole-3-glycerol phosphate synthase: trpC (CBP33_17035).
5. Indoleglycerol phosphate <=> L-Tryptophan. L-Serine + Indoleglycerol phosphate <=> L-Tryptophan + D-Glyceraldehyde 3-phosphate + H2O (R02722, EC 4.2.1.20). Catalysed by tryptophan synthase alpha chain: CBP33_13720; tryptophan synthase beta chain: CBP33_13715.

Reaction sequence 20:
1. L-Glutamate <=> N-Acetyl-L-glutamate. Acetyl-CoA + L-Glutamate <=> CoA + N-Acetyl-L-glutamate (R00259, EC 2.3.1.1). Catalysed by glutamate N-acetyltransferase / amino-acid N-acetyltransferase: CBP33_15070; amino-acid N-acetyltransferase: CBP33_10790.
2. N-Acetyl-L-glutamate <=> N-Acetyl-L-glutamate 5-phosphate. ATP + N-Acetyl-L-glutamate <=> ADP + N-Acetyl-L-glutamate 5-phosphate (R02649, EC 2.7.2.8). Catalysed by acetylglutamate kinase: CBP33_02675.
3. N-Acetyl-L-glutamate 5-phosphate <=> N-Acetyl-L-glutamate 5-semialdehyde. N-Acetyl-L-glutamate 5-semialdehyde + Orthophosphate + NADP+ <=> N-Acetyl-L-glutamate 5-phosphate + NADPH + H+ (R03443, EC 1.2.1.38). Catalysed by N-acetyl-gamma-glutamyl-phosphate reductase: CBP33_18455.
4. N-Acetyl-L-glutamate 5-semialdehyde <=> N-Acetylornithine. N-Acetylornithine + 2-Oxoglutarate <=> N-Acetyl-L-glutamate 5-semialdehyde + L-Glutamate (R02283, EC 2.6.1.11). Catalysed by acetylornithine/N-succinyldiaminopimelate aminotransferase: CBP33_04820.
5. N-Acetylornithine <=> L-Ornithine. N-Acetylornithine + H2O <=> Acetate + L-Ornithine (R00669, EC 3.5.1.16). Catalysed by acetylornithine deacetylase: CBP33_01915. Alternatively: N-Acetylornithine + L-Glutamate <=> L-Ornithine + N-Acetyl-L-glutamate (R02282, EC 2.3.1.35). Catalysed by glutamate N-acetyltransferase / amino-acid N-acetyltransferase: CBP33_15070.

Reaction sequence 21:
1. Acetyl-CoA + Oxaloacetate <=> Citrate. Reaction R00351 (CBP33_06280, CBP33_18955), as in step 1 of reaction sequence 5.
2. Citrate <=> cis-Aconitate. Reaction R01325 (acnA, CBP33_06330), as in step 2 of reaction sequence 5.
3. cis-Aconitate <=> Isocitrate. Reaction R01900 (acnA, CBP33_06330), as in step 2 of reaction sequence 5.
4. Isocitrate <=> Glyoxylate. Isocitrate <=> Succinate + Glyoxylate (R00479, EC 4.1.3.1). Catalysed by isocitrate/methylisocitrate lyase: CBP33_11120.
5. Acetyl-CoA + Glyoxylate <=> (S)-Malate. (S)-Malate + CoA <=> Acetyl-CoA + H2O + Glyoxylate (R00472, EC 2.3.3.9). Catalysed by malate synthase: CBP33_17495.
6. (S)-Malate <=> Oxaloacetate. Reaction R00342 (CBP33_06315), as in step 10 of reaction sequence 5.

Reaction sequence 22:
1. L-Aspartate <=> 4-Phospho-L-aspartate. Reaction R00480 (CBP33_06635), as in step 1 of reaction sequence 11.
2. 4-Phospho-L-aspartate <=> L-Aspartate 4-semialdehyde. Reaction R02291 (CBP33_13695), as in step 2 of reaction sequence 11.
3. L-Aspartate 4-semialdehyde <=> L-Homoserine. L-Homoserine + NAD+ <=> L-Aspartate 4-semialdehyde + NADH + H+ (R01773, EC 1.1.1.3). Catalysed by homoserine dehydrogenase: CBP33_13590. Alternatively: L-Homoserine + NADP+ <=> L-Aspartate 4-semialdehyde + NADPH + H+ (R01775, EC 1.1.1.3). Catalysed by homoserine dehydrogenase: CBP33_13590.
4. L-Homoserine <=> O-Phospho-L-homoserine. ATP + L-Homoserine <=> ADP + O-Phospho-L-homoserine (R01771, EC 2.7.1.39). Catalysed by homoserine kinase type II: CBP33_14080.
5. O-Phospho-L-homoserine <=> L-Threonine. O-Phospho-L-homoserine + H2O <=> L-Threonine + Orthophosphate (R01466, EC 4.2.3.1). Catalysed by threonine synthase: CBP33_13580.

Reaction sequence 23:
1. UDP <=> dUDP. Reaction R02018 (CBP33_01840, CBP33_03580, CBP33_03575), as in step 7 of reaction sequence 14.
2. dUDP <=> dUTP. Reaction R02331 (CBP33_12845), as in step 8 of reaction sequence 14.
3. dUTP <=> dUMP. dUTP + H2O <=> dUMP + Diphosphate (R02100, EC 3.6.1.23). Catalysed by dUTP diphosphatase: CBP33_13115.
4. dUMP <=> dTMP. dUMP + 5,10-Methylenetetrahydrofolate <=> Dihydrofolate + dTMP (R02101, EC 2.1.1.45). Catalysed by thymidylate synthase: CBP33_12665.
5. dTMP <=> dTDP. ATP + dTMP <=> ADP + dTDP (R02094, EC 2.7.4.9). Catalysed by dTMP kinase: CBP33_11000.
6. dTDP <=> dTTP. ATP + dTDP <=> ADP + dTTP (R02093, EC 2.7.4.6). Catalysed by nucleoside-diphosphate kinase: CBP33_12845.

Reaction sequence 24 (genes listed for only part of it):
1. AMP <=> IMP. Reaction R00181. No gene is listed for this step.
2. IMP <=> Inosine. IMP + H2O <=> Inosine + Orthophosphate (R01126, EC 3.1.3.5). Catalysed by 5'-nucleotidase: CBP33_03405, CBP33_12610; 5'/3'-nucleotidase: CBP33_12875; 5'-nucleotidase / UDP-sugar diphosphatase: CBP33_18110.
3. From the substrate of step 1: AMP <=> Adenosine. AMP + H2O <=> Adenosine + Orthophosphate (R00183, EC 3.1.3.5). Catalysed by 5'-nucleotidase: CBP33_03405, CBP33_12610; 5'/3'-nucleotidase: CBP33_12875; 5'-nucleotidase / UDP-sugar diphosphatase: CBP33_18110.
4. Adenosine <=> Inosine. Adenosine + H2O <=> Inosine + Ammonia (R01560, EC 3.5.4.4). Catalysed by purine-nucleoside/S-methyl-5'-thioadenosine phosphorylase / adenosine deaminase: CBP33_09620.
5. Inosine <=> Hypoxanthine. Inosine + Orthophosphate <=> Hypoxanthine + alpha-D-Ribose 1-phosphate (R01863, EC 2.4.2.1). Catalysed by purine-nucleoside/S-methyl-5'-thioadenosine phosphorylase / adenosine deaminase: CBP33_09620; purine/pyrimidine-nucleoside phosphorylase: CBP33_11845.
6. Hypoxanthine <=> Xanthine. Hypoxanthine + NAD+ + H2O <=> Xanthine + NADH + H+ (R01768, EC 1.17.1.4). Catalysed by xanthine dehydrogenase small subunit: CBP33_04600; xanthine dehydrogenase large subunit: CBP33_04595.
7. Xanthine <=> Urate. Xanthine + NAD+ + H2O <=> Urate + NADH + H+ (R02103, EC 1.17.1.4). Catalysed by xanthine dehydrogenase small subunit: CBP33_04600; xanthine dehydrogenase large subunit: CBP33_04595.

Reaction sequence 25:
1. IMP <=> Xanthosine 5'-phosphate. IMP + NAD+ + H2O <=> Xanthosine 5'-phosphate + NADH + H+ (R01130, EC 1.1.1.205). Catalysed by IMP dehydrogenase: CBP33_11230.
2. Xanthosine 5'-phosphate <=> GMP. ATP + Xanthosine 5'-phosphate + Ammonia <=> AMP + Diphosphate + GMP (R01230, EC 6.3.5.2). Catalysed by GMP synthase (glutamine-hydrolysing): CBP33_11225. Alternatively: ATP + Xanthosine 5'-phosphate + L-Glutamine + H2O <=> AMP + Diphosphate + GMP + L-Glutamate (R01231, EC 6.3.5.2). Catalysed by GMP synthase (glutamine-hydrolysing): CBP33_11225.
3. GMP <=> GDP. ATP + GMP <=> ADP + GDP (R00332, EC 2.7.4.8). Catalysed by guanylate kinase: CBP33_14660.
4. GDP <=> GTP. ATP + GDP <=> ADP + GTP (R00330, EC 2.7.4.6). Catalysed by nucleoside-diphosphate kinase: CBP33_12845.

Reaction sequence 26:
1. UMP <=> UDP. ATP + UMP <=> ADP + UDP (R00158, EC 2.7.4.22). Catalysed by uridylate kinase: CBP33_12530.
2. UDP <=> UTP. ATP + UDP <=> ADP + UTP (R00156, EC 2.7.4.6). Catalysed by nucleoside-diphosphate kinase: CBP33_12845.
3. UTP <=> CTP. ATP + UTP + Ammonia <=> ADP + Orthophosphate + CTP (R00571, EC 6.3.4.2). Catalysed by CTP synthase: pyrG (CBP33_13130). Alternatively: ATP + UTP + L-Glutamine + H2O <=> ADP + Orthophosphate + CTP + L-Glutamate (R00573, EC 6.3.4.2). Catalysed by CTP synthase: pyrG.
4. CTP <=> CDP. ATP + CDP <=> ADP + CTP (R00570, EC 2.7.4.6). Catalysed by nucleoside-diphosphate kinase: CBP33_12845.

Reaction sequence 27:
1. L-Valine <=> 3-Methyl-2-oxobutanoic acid. Reaction R01214 (CBP33_00950), as in step 5 of reaction sequence 7.
2. 3-Methyl-2-oxobutanoic acid <=> 2-Dehydropantoate. 5,10-Methylenetetrahydrofolate + 3-Methyl-2-oxobutanoic acid + H2O <=> Tetrahydrofolate + 2-Dehydropantoate (R01226, EC 2.1.2.11). Catalysed by 3-methyl-2-oxobutanoate hydroxymethyltransferase: CBP33_04145.
3. 2-Dehydropantoate <=> (R)-Pantoate. (R)-Pantoate + NADP+ <=> 2-Dehydropantoate + NADPH + H+ (R02472, EC 1.1.1.169). Catalysed by 2-dehydropantoate 2-reductase: CBP33_06480.
4. New starting compound: L-Aspartate <=> beta-Alanine. L-Aspartate <=> beta-Alanine + CO2 (R00489, EC 4.1.1.11). Catalysed by aspartate 1-decarboxylase: CBP33_04220.
5. (R)-Pantoate + beta-Alanine <=> Pantothenate. ATP + (R)-Pantoate + beta-Alanine <=> AMP + Diphosphate + Pantothenate (R02473, EC 6.3.2.1). Catalysed by pantoate--beta-alanine ligase: CBP33_04140.

Reaction sequence 28:
1. D-Fructose 6-phosphate + D-Glyceraldehyde 3-phosphate <=> D-Erythrose 4-phosphate + D-Xylulose 5-phosphate (R01067, EC 2.2.1.1). Catalysed by transketolase: CBP33_17790.
2. D-Erythrose 4-phosphate + D-Fructose 6-phosphate <=> Sedoheptulose 7-phosphate + D-Glyceraldehyde 3-phosphate. Sedoheptulose 7-phosphate + D-Glyceraldehyde 3-phosphate <=> D-Erythrose 4-phosphate + D-Fructose 6-phosphate (R08575, EC 2.2.1.2). Catalysed by transaldolase: CBP33_03265.
3. Sedoheptulose 7-phosphate + D-Glyceraldehyde 3-phosphate <=> D-Ribose 5-phosphate + D-Xylulose 5-phosphate (R01641, EC 2.2.1.1). Catalysed by transketolase: CBP33_17790.
4. D-Xylulose 5-phosphate <=> D-Ribulose 5-phosphate. D-Ribulose 5-phosphate <=> D-Xylulose 5-phosphate (R01529, EC 5.1.3.1). Catalysed by ribulose-phosphate 3-epimerase: CBP33_17325.
5. D-Ribulose 5-phosphate <=> D-Ribose 5-phosphate. D-Ribose 5-phosphate <=> D-Ribulose 5-phosphate (R01056, EC 5.3.1.6). Catalysed by ribose 5-phosphate isomerase A: CBP33_10125.

Reaction sequence 29:
1. Pantothenate <=> D-4'-Phosphopantothenate. ATP + Pantothenate <=> ADP + D-4'-Phosphopantothenate (R03018, EC 2.7.1.33). Catalysed by type III pantothenate kinase: CBP33_02555.
2. D-4'-Phosphopantothenate <=> (R)-4'-Phosphopantothenoyl-L-cysteine. CTP + D-4'-Phosphopantothenate + L-Cysteine <=> CMP + Diphosphate + (R)-4'-Phosphopantothenoyl-L-cysteine (R04231, EC 6.3.2.5). Catalysed by phosphopantothenoylcysteine decarboxylase / phosphopantothenate---cysteine ligase: CBP33_13125.
3. (R)-4'-Phosphopantothenoyl-L-cysteine <=> Pantetheine 4'-phosphate. (R)-4'-Phosphopantothenoyl-L-cysteine <=> Pantetheine 4'-phosphate + CO2 (R03269, EC 4.1.1.36). Catalysed by phosphopantothenoylcysteine decarboxylase / phosphopantothenate---cysteine ligase: CBP33_13125.
4. Pantetheine 4'-phosphate <=> Dephospho-CoA. ATP + Pantetheine 4'-phosphate <=> Diphosphate + Dephospho-CoA (R03035, EC 2.7.7.3). Catalysed by pantetheine-phosphate adenylyltransferase: CBP33_04055.
5. Dephospho-CoA <=> CoA. ATP + Dephospho-CoA <=> ADP + CoA (R00130, EC 2.7.1.24). Catalysed by dephospho-CoA kinase: CBP33_15045.

Reaction sequence 30:
1. Pimeloyl-[acyl-carrier protein] <=> 8-Amino-7-oxononanoate. Pimeloyl-[acyl-carrier protein] + L-Alanine <=> 8-Amino-7-oxononanoate + Acyl-carrier protein + CO2 (R10124, EC 2.3.1.47). Catalysed by 8-amino-7-oxononanoate synthase: CBP33_12910.
2. New starting compound: Pimeloyl-CoA <=> 8-Amino-7-oxononanoate. Pimeloyl-CoA + L-Alanine <=> 8-Amino-7-oxononanoate + CoA + CO2 (R03210, EC 2.3.1.47). Catalysed by 8-amino-7-oxononanoate synthase: CBP33_12910.
3. 8-Amino-7-oxononanoate <=> 7,8-Diaminononanoate. S-Adenosyl-L-methionine + 8-Amino-7-oxononanoate <=> S-Adenosyl-4-methylthio-2-oxobutanoate + 7,8-Diaminononanoate (R03231, EC 2.6.1.62). Catalysed by adenosylmethionine---8-amino-7-oxononanoate aminotransferase: CBP33_12915.
4. 7,8-Diaminononanoate <=> Dethiobiotin. ATP + 7,8-Diaminononanoate + CO2 <=> ADP + Orthophosphate + Dethiobiotin (R03182, EC 6.3.3.3). Catalysed by dethiobiotin synthetase: CBP33_12905.
5. Dethiobiotin <=> Biotin. Dethiobiotin + Sulfur donor + 2 S-Adenosyl-L-methionine + 2 e- + 2 H+ <=> Biotin + 2 L-Methionine + 2 5'-Deoxyadenosine (R01078, EC 2.8.1.6). Catalysed by biotin synthase: CBP33_09760.

Reaction sequence 31:
1. Nitrate <=> Nitrite. Nitrite + Acceptor + H2O <=> Nitrate + Reduced acceptor (R00798, EC 1.7.99.-). Catalysed by nitrate reductase / nitrite oxidoreductase, alpha subunit: CBP33_01810; nitrate reductase / nitrite oxidoreductase, beta subunit: CBP33_01815; assimilatory nitrate reductase catalytic subunit: CBP33_06045; nitrate reductase gamma subunit: CBP33_01825.
2. Nitrite <=> Nitric oxide. Nitric oxide + H2O + Ferricytochrome c <=> Nitrite + Ferrocytochrome c + H+ (R00783, EC 1.7.2.1). Catalysed by nitrite reductase (NO-forming) / hydroxylamine reductase: CBP33_09255. Alternatively: Nitric oxide + H2O + Oxidized azurin <=> Nitrite + Reduced azurin + H+ (R00785, EC 1.7.2.1). Catalysed by nitrite reductase (NO-forming) / hydroxylamine reductase: CBP33_09255.
3. Nitric oxide <=> Nitrous oxide. 2 Nitric oxide + 2 Ferrocytochrome c + 2 H+ <=> Nitrous oxide + 2 Ferricytochrome c + H2O (R00294, EC 1.7.2.5). Catalysed by nitric oxide reductase subunit C: CBP33_15630; nitric oxide reductase subunit B: CBP33_15635.
4. Nitrous oxide <=> Nitrogen. Nitrogen + 2 Ferricytochrome c + H2O <=> Nitrous oxide + 2 Ferrocytochrome c + 2 H+ (R02804, EC 1.7.2.4). Catalysed by nitrous-oxide reductase: CBP33_04725.

Reaction sequence 32:
1. GTP <=> (8S)-3',8-Cyclo-7,8-dihydroguanosine 5'-triphosphate. GTP + S-Adenosyl-L-methionine + Reduced acceptor <=> (8S)-3',8-Cyclo-7,8-dihydroguanosine 5'-triphosphate + 5'-Deoxyadenosine + L-Methionine + Acceptor (R09394, EC 4.1.99.22). Catalysed by GTP 3',8-cyclase: CBP33_12175.
2. (8S)-3',8-Cyclo-7,8-dihydroguanosine 5'-triphosphate <=> Precursor Z. (8S)-3',8-Cyclo-7,8-dihydroguanosine 5'-triphosphate + H2O <=> Precursor Z + Diphosphate (R11372, EC 4.6.1.17). Catalysed by cyclic pyranopterin monophosphate synthase: CBP33_18405.
3. Precursor Z <=> Molybdopterin. Precursor Z + 2 Thiocarboxy-[sulfur-carrier protein] <=> Molybdopterin + 2 Sulfur-carrier protein (R09395, EC 2.8.1.12). Catalysed by molybdopterin synthase catalytic subunit: CBP33_13540.
4. Molybdopterin <=> Adenylated molybdopterin. ATP + Molybdopterin <=> Diphosphate + Adenylated molybdopterin (R09726, EC 2.7.7.75). Catalysed by molybdopterin adenylyltransferase: CBP33_05990.
5. Adenylated molybdopterin <=> Molybdoenzyme molybdenum cofactor. Adenylated molybdopterin + Molybdate <=> Molybdoenzyme molybdenum cofactor + AMP + H2O (R09735, EC 2.10.1.1). Catalysed by molybdopterin molybdotransferase: CBP33_12190, CBP33_13570.

Reaction sequence 33:
1. IMP <=> N6-(1,2-Dicarboxyethyl)-AMP. GTP + IMP + L-Aspartate <=> GDP + Orthophosphate + N6-(1,2-Dicarboxyethyl)-AMP (R01135, EC 6.3.4.4). Catalysed by adenylosuccinate synthase: CBP33_12770.
2. N6-(1,2-Dicarboxyethyl)-AMP <=> AMP. N6-(1,2-Dicarboxyethyl)-AMP <=> Fumarate + AMP (R01083, EC 4.3.2.2). Catalysed by adenylosuccinate lyase: CBP33_18365.
3. AMP <=> ADP. ATP + AMP <=> 2 ADP (R00127, EC 2.7.4.3). Catalysed by adenylate kinase: CBP33_09400.
4. ADP <=> ATP. ATP + NDP <=> ADP + Nucleoside triphosphate (R00331, EC 2.7.4.6). Catalysed by nucleoside-diphosphate kinase: CBP33_12845.

Reaction sequence 34:
1. D-Ribulose 5-phosphate <=> D-Arabinose 5-phosphate. D-Arabinose 5-phosphate <=> D-Ribulose 5-phosphate (R01530, EC 5.3.1.13). Catalysed by arabinose-5-phosphate isomerase: CBP33_18575.
2. D-Arabinose 5-phosphate <=> 3-Deoxy-D-manno-octulosonate 8-phosphate. 3-Deoxy-D-manno-octulosonate 8-phosphate + Orthophosphate <=> Phosphoenolpyruvate + D-Arabinose 5-phosphate + H2O (R03254, EC 2.5.1.55). Catalysed by 2-dehydro-3-deoxyphosphooctonate aldolase (KDO 8-P synthase): CBP33_13135.
3. 3-Deoxy-D-manno-octulosonate 8-phosphate <=> 3-Deoxy-D-manno-octulosonate. 3-Deoxy-D-manno-octulosonate 8-phosphate + H2O <=> 3-Deoxy-D-manno-octulosonate + Orthophosphate (R03350, EC 3.1.3.45). Catalysed by 3-deoxy-D-manno-octulosonate 8-phosphate phosphatase (KDO 8-P phosphatase): CBP33_18570.
4. 3-Deoxy-D-manno-octulosonate <=> CMP-3-deoxy-D-manno-octulosonate. CTP + 3-Deoxy-D-manno-octulosonate <=> Diphosphate + CMP-3-deoxy-D-manno-octulosonate (R03351, EC 2.7.7.38). Catalysed by 3-deoxy-manno-octulosonate cytidylyltransferase (CMP-KDO synthetase): CBP33_09405.

Reaction sequence 35:
1. D-Ribulose 5-phosphate + Formaldehyde <=> D-arabino-Hex-3-ulose 6-phosphate (R05338, EC 4.1.2.43). Catalysed by 3-hexulose-6-phosphate synthase / 6-phospho-3-hexuloisomerase: CBP33_16730.
2. D-arabino-Hex-3-ulose 6-phosphate <=> D-Fructose 6-phosphate (R05339, EC 5.3.1.27). Catalysed by 3-hexulose-6-phosphate synthase / 6-phospho-3-hexuloisomerase: CBP33_16730.
3. D-Fructose 6-phosphate <=> D-Fructose 1,6-bisphosphate. ATP + D-Fructose 6-phosphate <=> ADP + D-Fructose 1,6-bisphosphate (R00756, EC 2.7.1.11). Catalysed by 6-phosphofructokinase 2: CBP33_17020.
4. D-Fructose 1,6-bisphosphate <=> D-Glyceraldehyde 3-phosphate. Reaction R01068 (CBP33_17745), as in step 7 of reaction sequence 10.

Reaction sequence 36:
1. Glycine + Lipoylprotein <=> [Protein]-S8-aminomethyldihydrolipoyllysine + CO2 (R03425, EC 1.4.4.2). Catalysed by glycine cleavage system P protein (glycine dehydrogenase): CBP33_10680.
2. [Protein]-S8-aminomethyldihydrolipoyllysine + Tetrahydrofolate <=> Dihydrolipoylprotein + 5,10-Methylenetetrahydrofolate + Ammonia (R04125, EC 2.1.2.10). Catalysed by glycine cleavage system T protein (aminomethyltransferase): gcvT (CBP33_10670).
3. Dihydrolipoylprotein <=> Lipoylprotein. Dihydrolipoylprotein + NAD+ <=> Lipoylprotein + NADH + H+ (R03815, EC 1.8.1.4). Catalysed by dihydrolipoyl dehydrogenase: CBP33_09145, CBP33_10085, CBP33_10280.
4. From the substrate of step 2: Glycine + Tetrahydrofolate <=> Ammonia + 5,10-Methylenetetrahydrofolate. Glycine + Tetrahydrofolate + NAD+ <=> 5,10-Methylenetetrahydrofolate + Ammonia + CO2 + NADH + H+ (R01221, EC 1.4.1.27). Catalysed by glycine cleavage system P protein (glycine dehydrogenase): CBP33_10680; dihydrolipoyl dehydrogenase: CBP33_09145, CBP33_10085, CBP33_10280; glycine cleavage system T protein (aminomethyltransferase): gcvT; glycine cleavage system H protein: CBP33_10675.

Reaction sequence 37:
1. Catechol <=> cis,cis-Muconate. Catechol + Oxygen <=> cis,cis-Muconate (R00817, EC 1.13.11.1). Catalysed by catechol 1,2-dioxygenase: CBP33_07780.
2. cis,cis-Muconate <=> (S)-5-Oxo-2,5-dihydrofuran-2-acetate (R06989, EC 5.5.1.1). Catalysed by muconate cycloisomerase: CBP33_07795, CBP33_16230.
3. (S)-5-Oxo-2,5-dihydrofuran-2-acetate <=> 2-Oxo-2,3-dihydrofuran-5-acetate (R06990, EC 5.3.3.4). Catalysed by muconolactone D-isomerase: CBP33_07790.
4. 2-Oxo-2,3-dihydrofuran-5-acetate <=> 3-Oxoadipate. 2-Oxo-2,3-dihydrofuran-5-acetate + H2O <=> 3-Oxoadipate (R02991, EC 3.1.1.24). Catalysed by 3-oxoadipate enol-lactonase: CBP33_03895.

Reaction sequence 38:
1. 3-Methyl-2-oxobutanoic acid + Acetyl-CoA <=> alpha-Isopropylmalate. alpha-Isopropylmalate + CoA <=> Acetyl-CoA + 3-Methyl-2-oxobutanoic acid + H2O (R01213, EC 2.3.3.13). Catalysed by 2-isopropylmalate synthase: CBP33_12065.
2. alpha-Isopropylmalate => (2R,3S)-3-Isopropylmalate. alpha-Isopropylmalate <=> 2-Isopropylmaleate + H2O (R03968, EC 4.2.1.33). Catalysed by 3-isopropylmalate/(R)-2-methylmalate dehydratase large subunit: CBP33_13670, CBP33_16805; 3-isopropylmalate/(R)-2-methylmalate dehydratase small subunit: CBP33_13680, CBP33_16800. Then: (2R,3S)-3-Isopropylmalate <=> 2-Isopropylmaleate + H2O (R04001, EC 4.2.1.33). Catalysed by 3-isopropylmalate/(R)-2-methylmalate dehydratase large subunit: CBP33_13670, CBP33_16805; 3-isopropylmalate/(R)-2-methylmalate dehydratase small subunit: CBP33_13680, CBP33_16800.
3. (2R,3S)-3-Isopropylmalate <=> 4-Methyl-2-oxopentanoate. (2R,3S)-3-Isopropylmalate + NAD+ <=> (2S)-2-Isopropyl-3-oxosuccinate + NADH + H+ (R04426, EC 1.1.1.85). Catalysed by 3-isopropylmalate dehydrogenase: CBP33_13685. Then: 4-Methyl-2-oxopentanoate + CO2 <=> (2S)-2-Isopropyl-3-oxosuccinate (R01652). Non-enzymatic.

Reaction sequence 39 (genes listed for only part of it):
1. Acetyl-CoA <=> Malonyl-CoA. ATP + Acetyl-CoA + HCO3- <=> ADP + Orthophosphate + Malonyl-CoA (R00742, EC 6.4.1.2). Catalysed by acetyl-CoA carboxylase, biotin carboxylase subunit: CBP33_03545; acetyl-CoA carboxylase carboxyl transferase subunit alpha: CBP33_06625; acetyl-CoA carboxylase carboxyl transferase subunit beta: CBP33_13725; acetyl-CoA carboxylase biotin carboxyl carrier protein: CBP33_03540; acetyl-CoA/propionyl-CoA/long-chain acyl-CoA carboxylase, biotin carboxylase, biotin carboxyl carrier protein: CBP33_10220.
2. Malonyl-CoA <=> Malonyl-[acyl-carrier protein]. Malonyl-CoA + Acyl-carrier protein <=> CoA + Malonyl-[acyl-carrier protein] (R01626, EC 2.3.1.39). Catalysed by [acyl-carrier-protein] S-malonyltransferase: CBP33_13875.
3. From the substrate of step 1: Acetyl-CoA <=> Acetyl-[acyl-carrier protein]. Reaction R01624. No gene is listed for this step.
4. Acetyl-[acyl-carrier protein] + Malonyl-[acyl-carrier protein] <=> Acetoacetyl-[acp]. Reaction R04355 (CBP33_02515, CBP33_13860), as in step 1 of reaction sequence 1.
  Alternative to steps 3-4: Acetyl-CoA + Malonyl-[acyl-carrier protein] <=> Acetoacetyl-[acp]. Acetyl-CoA + Malonyl-[acyl-carrier protein] <=> Acetoacetyl-[acp] + CoA + CO2 (R10707, EC 2.3.1.180). Catalysed by 3-oxoacyl-[acyl-carrier-protein] synthase III: CBP33_13880.

Reaction sequence 40:
1. D-Glucose 1-phosphate <=> dTDP-glucose. dTTP + D-Glucose 1-phosphate <=> Diphosphate + dTDP-glucose (R02328, EC 2.7.7.24). Catalysed by glucose-1-phosphate thymidylyltransferase: CBP33_02595.
2. dTDP-glucose <=> dTDP-4-oxo-6-deoxy-D-glucose. dTDP-glucose <=> dTDP-4-oxo-6-deoxy-D-glucose + H2O (R06513, EC 4.2.1.46). Catalysed by dTDP-glucose 4,6-dehydratase: CBP33_02575.
3. dTDP-4-oxo-6-deoxy-D-glucose <=> dTDP-4-dehydro-beta-L-rhamnose (R06514, EC 5.1.3.13). Catalysed by dTDP-4-dehydrorhamnose 3,5-epimerase: CBP33_02600.
4. dTDP-4-dehydro-beta-L-rhamnose <=> dTDP-L-rhamnose. dTDP-L-rhamnose + NADP+ <=> dTDP-4-dehydro-beta-L-rhamnose + NADPH + H+ (R02777, EC 1.1.1.133). Catalysed by dTDP-4-dehydrorhamnose reductase: CBP33_02580.

Reaction sequence 41:
1. Octanoyl-[acp] <=> [Lipoyl-carrier protein E2]-N6-octanoyl-L-lysine. Octanoyl-[acp] + Lipoyl-carrier protein E2 <=> [Lipoyl-carrier protein E2]-N6-octanoyl-L-lysine + Acyl-carrier protein (R12427, EC 2.3.1.181). Catalysed by lipoyl(octanoyl) transferase: CBP33_01455.
2. [Lipoyl-carrier protein E2]-N6-octanoyl-L-lysine <=> Enzyme N6-(dihydrolipoyl)lysine. [Lipoyl-carrier protein E2]-N6-octanoyl-L-lysine + [Fe-S] cluster scaffold protein carrying a [4Fe-4S]2+ cluster + 2 S-Adenosyl-L-methionine + 2 Reduced [2Fe-2S] ferredoxin + 8 H+ <=> Enzyme N6-(dihydrolipoyl)lysine + [Fe-S] cluster scaffold protein + 2 Hydrogen sulfide + 4 Fe2+ + 2 L-Methionine + 2 5'-Deoxyadenosine + 2 Oxidized [2Fe-2S] ferredoxin (R12423, EC 2.8.1.8). Catalysed by lipoyl synthase: CBP33_01450.
3. From the substrate of step 1: Octanoyl-[acp] <=> [Glycine cleavage system H]-N6-octanoyl-L-lysine. Octanoyl-[acp] + Glycine cleavage system H <=> [Glycine cleavage system H]-N6-octanoyl-L-lysine + Acyl-carrier protein (R12428, EC 2.3.1.181). Catalysed by lipoyl(octanoyl) transferase: CBP33_01455.
4. [Glycine cleavage system H]-N6-octanoyl-L-lysine <=> Dihydrolipoylprotein. [Glycine cleavage system H]-N6-octanoyl-L-lysine + [Fe-S] cluster scaffold protein carrying a [4Fe-4S]2+ cluster + 2 S-Adenosyl-L-methionine + 2 Reduced [2Fe-2S] ferredoxin + 8 H+ <=> Dihydrolipoylprotein + [Fe-S] cluster scaffold protein + 2 Hydrogen sulfide + 4 Fe2+ + 2 L-Methionine + 2 5'-Deoxyadenosine + 2 Oxidized [2Fe-2S] ferredoxin (R12424, EC 2.8.1.8). Catalysed by lipoyl synthase: CBP33_01450.

Reaction sequence 42:
1. GMP <=> Guanosine. GMP + H2O <=> Guanosine + Orthophosphate (R01227, EC 3.1.3.5). Catalysed by 5'-nucleotidase: CBP33_03405, CBP33_12610; 5'/3'-nucleotidase: CBP33_12875; 5'-nucleotidase / UDP-sugar diphosphatase: CBP33_18110.
2. Guanosine <=> Guanine. Guanosine + Orthophosphate <=> Guanine + alpha-D-Ribose 1-phosphate (R02147, EC 2.4.2.1). Catalysed by purine-nucleoside/S-methyl-5'-thioadenosine phosphorylase / adenosine deaminase: CBP33_09620; purine/pyrimidine-nucleoside phosphorylase: CBP33_11845.
3. Guanine <=> Xanthine. Guanine + H2O <=> Xanthine + Ammonia (R01676, EC 3.5.4.3). Catalysed by guanine deaminase: CBP33_04660.
4. Xanthine <=> Urate. Reaction R02103 (CBP33_04600, CBP33_04595), as in step 7 of reaction sequence 24.

Name of this pathway: Metabolic pathways - Acidovorax carolinensis NA2
KEGG pathway acid01100
